Gut microbiome atlas model msp_0062: Inositol phosphate metabolism
Organism: Odoribacter splanchnicus (metagenomic species pangenome msp_0062)
3 reactions.
The model file names no subsystems; reactions are grouped by the subsystem or pathway that their identifiers have in BiGG, VMH, KEGG or MetaCyc, so a group may be only a fragment of its pathway.

- H2O + Inositol 1-phosphate => Phosphate + H+ + L-Inositol in the cytosol. myo-Inositol 1-phosphate phosphahydrolase (EC 3.1.3.25), no gene assigned.
- H2O + Inositol 4-phosphate => Phosphate + H+ + L-Inositol in the cytosol. myo-Inositol 4-phosphate phosphahydrolase (EC 3.1.3.25), no gene assigned.
- ATP + 1-Phosphatidyl-myo-inositol => ADP + Phosphatidylinositol 4-phosphate in the cytosol. ATP:1-Phosphatidyl-1D-myo-inositol 4-phosphotransferase (EC 2.7.1.67), no gene assigned.